One subsystem of MEintmetabat283Balanced (celawson87/reverseEcology), a genome-scale metabolic model of an organism or community that the file does not name: 3 reactions and 2 genes.

- 2 6-7-Dimethyl-8--1-D-ribityllumazine => 4--1-D-Ribitylamino-5-aminouracil + Riboflavin in the cytoplasm. 6,7-Dimethyl-8-(1-D-ribityl)lumazine:6,7-dimethyl-8-(1-D-ribityl) (EC 2.5.1.9), encoded by kb|g.236091.CDS.741.
- ATP + Riboflavin <=> ADP + FMN in the cytoplasm. ATP:riboflavin 5'-phosphotransferase (EC 2.7.1.26), encoded by kb|g.236091.CDS.369 and kb|g.236091.CDS.369.
- ATP + FMN => PPi + FAD in the cytoplasm. ATP:FMN adenylyltransferase (EC 2.7.7.2), encoded by kb|g.236091.CDS.369 and kb|g.236091.CDS.369.

Genes: kb|g.236091.CDS.741, kb|g.236091.CDS.369

Subsystem: riboflavin to FAD|Riboflavin, FMN and FAD metabolism